Path2Models BMID000000141800: Bisphenol degradation
Organism: Rhodopirellula baltica (strain SH1)
8 reactions and 9 genes.
The model assigns no subsystems; reactions are grouped by the KEGG pathway of their KEGG reaction, so a group may be only a fragment of its pathway. Arrows are two-way because the pipeline did not curate directions.

reaction | equation | compartment | EC | gene rule | PMID
MNXR18597_i: R09102 | Bis(4-hydroxyphenyl)methane <=> Bis(4-hydroxyphenyl)methanol | intracellular | 1.14.-.- | RB13025 or RB13026 | -
MNXR18599_i: R09104 | 4,4'-Dihydroxybenzophenone <=> 4-Hydroxyphenyl-4-hydroxybenzoate | intracellular | 1.14.-.- | RB13025 or RB13026 | -
MNXR18600_i: R09105 | H(+) + 4-hydroxybenzoate + hydroquinone <=> 4-Hydroxyphenyl-4-hydroxybenzoate + H2O | intracellular | 3.1.1.- | RB6725 or RB7907 | -
MNXR16965_i: R06884 | H2O + 2,2-bis(4-hydroxyphenyl)-1-propanol + NAD(+) <=> H(+) + NADH(2-) + bisphenol A + dioxygen | intracellular | 1.14.13.- | RB1639 | -
MNXR16964_i: R06883 | H2O + 1,2-bis(4-hydroxyphenyl)propan-2-ol + NAD(+) <=> H(+) + NADH(2-) + bisphenol A + dioxygen | intracellular | 1.14.-.- | RB13025 or RB13026 | -
MNXR16969_i: R06888 | H2O + 2,3-Bis(4-hydroxyphenyl)-1,2-propanediol + NAD(+) <=> H(+) + NADH(2-) + 2,2-bis(4-hydroxyphenyl)-1-propanol + dioxygen | intracellular | 1.14.-.- | RB13025 or RB13026 | -
MNXR16972_i: R06891 | H(+) + NADH(2-) + 4'-hydroxyacetophenone <=> 4-(1-hydroxyethyl)phenol + NAD(+) | intracellular | 1.1.1.- | RB24 or RB6964 or RB7081 or RB9572 | -
MNXR16971_i: R06890 | H2O + NADP(+) + 4-(1-hydroxyethyl)phenol <=> H(+) + dioxygen + NADPH + 4-ethylphenol | intracellular | 1.14.13.- | RB1639 | -